One subsystem of GCA_030284685.1 (dienerlab/2026_strain_course), a genome-scale metabolic model of an organism or community that the file does not name: 6 reactions and 2 genes.

- H2O + LACT -> D-Glucose + Galactose in the cytosol. Lactose galactohydrolase (EC 3.2.1.108), encoded by JASUZV010000001_1_246 or JASUZV010000013_1_13.
- H2O + beta-Lactose -> beta-D-Glucose + beta D-Galactose in the cytosol. Lactose galactohydrolase (EC 3.2.1.108), encoded by JASUZV010000001_1_246.
- H2O + LACT -> Galactose + ALPHA-D-GLUCOSE in the cytosol. Lactose galactohydrolase (EC 3.2.1.108), encoded by JASUZV010000001_1_246 or JASUZV010000013_1_13.
- H2O + LACT -> beta D-Galactose + ALPHA-D-GLUCOSE in the cytosol. Lactose galactohydrolase (EC 3.2.1.108), encoded by JASUZV010000001_1_246.
- H2O + LACT -> beta-D-Glucose + beta D-Galactose in the cytosol. Lactase (EC 3.2.1.108), encoded by JASUZV010000001_1_246.
- H2O + beta-Lactose -> D-Glucose + Galactose in the cytosol. Lactose galactohydrolase (EC 3.2.1.108), encoded by JASUZV010000001_1_246.

Subsystem: lactose degradation III